One subsystem of Lactobacillus brevis BSO 464 (Tjmoutinho/Lactobacillus), a genome-scale metabolic model of Levilactobacillus brevis BSO 464: 10 reactions and 8 genes.
The model file names no subsystems; reactions are grouped by the subsystem or pathway that their identifiers have in BiGG, VMH, KEGG or MetaCyc, so a group may be only a fragment of its pathway.

- Phosphate + N-Ribosylnicotinamide ⇌ H+ + Nicotinamide + Ribose 1-phosphate in the cytosol. N-Ribosylnicotinamide:orthophosphate ribosyltransferase (EC 2.4.2.1), encoded by 1334191_._3_._peg_._1089.
- H2O + Nicotinamide → NH3 + Niacin in the cytosol. Nicotinamide amidohydrolase (EC 3.5.1.19, 3.5.1.4), encoded by 1334191_._3_._peg_._1705.
- Phosphate + Nicotinate D-ribonucleoside ⇌ H+ + Niacin + Ribose 1-phosphate in the cytosol. Nicotinate D-ribonucleoside:orthophosphate ribosyltransferase (EC 2.4.2.1), encoded by 1334191_._3_._peg_._1089.
- PPi + Nicotinate ribonucleotide ⇌ PRPP + Niacin in the cytosol. Nicotinate D-ribonucleotide:diphosphate phosphoribosyltransferase (EC 2.4.2.11), encoded by 1334191_._3_._peg_._82.
- H+ + PRPP + Quinolinate → CO2 + PPi + Nicotinate ribonucleotide in the cytosol. Nicotinate-nucleotide:pyrophosphate phosphoribosyltransferase (carboxylating) (EC 2.4.2.19), encoded by 1334191_._3_._peg_._1127.
- ATP + Nicotinate ribonucleotide ⇌ PPi + Deamido-NAD in the cytosol. ATP:nicotinamide-nucleotide adenylyltransferase (EC 2.7.7.1, 2.7.7.18), encoded by 1334191_._3_._peg_._500 or 1334191_._3_._peg_._500.
- ATP + NH3 + Deamido-NAD → NAD + PPi + AMP + 2 H+ in the cytosol. deamido-NAD+:ammonia ligase (AMP-forming) (EC 6.3.1.5, 6.3.5.1), encoded by 1334191_._3_._peg_._83.
- ATP + N-Ribosylnicotinamide ⇌ ADP + H+ + Nicotinamide ribonucleotide in the cytosol. ATP:N-ribosylnicotinamide 5'-phosphotransferase (EC 2.7.1.22), encoded by 1334191_._3_._peg_._827.
- ATP + Nicotinamide ribonucleotide ⇌ NAD + PPi in the cytosol. ATP:nicotinamide-nucleotide adenylyltransferase (EC 2.7.7.1, 2.7.7.18), encoded by 1334191_._3_._peg_._500.
- ATP + NAD ⇌ NADP + ADP + H+ in the cytosol. ATP:NAD+ 2'-phosphotransferase (EC 2.7.1.23), encoded by 1334191_._3_._peg_._974.

Genes: 1334191_._3_._peg_._1127, 1334191_._3_._peg_._1705, 1334191_._3_._peg_._500, 1334191_._3_._peg_._1089, 1334191_._3_._peg_._82, 1334191_._3_._peg_._827, 1334191_._3_._peg_._974, 1334191_._3_._peg_._83

Subsystem: Nicotinate and nicotinamide metabolism